AGORA2 Salmonella enterica subsp enterica serovar Newport str CVM 21559: Phenylpropanoid biosynthesis
Organism: Salmonella enterica subsp enterica serovar Newport str CVM 21559
4 reactions and 2 genes.

1. Coniferyl aldehyde:NADP oxidoreductase
   Coniferaldehyde + H2O + NADP+ <=> Ferulate + 2 H+ + NADPH  (cytosol)
   Genes: WP_000173208.1 or SEEN559_RS40425

2. Coniferyl aldehyde:NAD oxidoreductase
   Coniferaldehyde + H2O + NAD+ <=> Ferulate + 2 H+ + NADH  (cytosol)
   Genes: SEEN559_RS40425 or WP_000173208.1

3. sinapoyl aldehyde:NADP oxidoreductase
   H2O + NADP+ + Sinapaldehyde <=> 2 H+ + NADPH + Sinapate  (cytosol)
   Genes: SEEN559_RS40425 or WP_000173208.1

4. sinapoyl aldehyde:NAD oxidoreductase
   H2O + NAD+ + Sinapaldehyde <=> 2 H+ + NADH + Sinapate  (cytosol)
   Genes: WP_000173208.1 or SEEN559_RS40425